1796616.0 (lanl/friendlyNets): Vitamin B6 metabolism
Organism: Blautia pseudococcoides
4 reactions and 4 genes.
The model file names no subsystems; reactions are grouped by the subsystem or pathway that their identifiers have in BiGG, VMH, KEGG or MetaCyc, so a group may be only a fragment of its pathway.

1. O-Phospho-4-hydroxy-L-threonine phospho-lyase (adding water), EC 4.2.3.1
   4-(Phosphonooxy)-threonine + H2O → 4-Hydroxy-L-threonine + Phosphate  (cytosol)
   Genes: QQQ93358.1

2. Pyridoxal 5-phosphate synthase
   L-Glutamine + Glyceraldehyde3-phosphate + D-Ribulose5-phosphate → 3 H2O + Phosphate + Pyridoxal phosphate + L-Glutamate + H+  (cytosol)
   Genes: QQQ91656.1

3. pyridoxal-5'-phosphate phosphohydrolase, EC 3.1.3.74
   Pyridoxal phosphate + H2O → Pyridoxal + Phosphate  (cytosol)
   Genes: QQQ91627.1

4. O-Phospho-4-hydroxy-L-threonine:2-oxoglutarate aminotransferase, EC 2.6.1.52
   2-Oxoglutarate + 4-(Phosphonooxy)-threonine ⇌ 2-Oxo-3-hydroxy-4-phosphobutanoate + L-Glutamate  (cytosol)
   Genes: QQQ92587.1

Genes: QQQ91627.1, QQQ93358.1, QQQ91656.1, QQQ92587.1